One subsystem of Aliivibrio_sp_A23_bc67_testmultiplegenomes (TheMEMOLab/SalmonMicrobialGenomeAtlas_SMGA), a genome-scale metabolic model of an organism or community that the file does not name: 8 reactions and 7 genes.

- L-alanine + proton + Pimeloyl-CoA ⇌ 8-Amino-7-oxononanoate + Carbon dioxide + Coenzyme A in the cytosol. 8-amino-7-oxononanoate synthase (EC 2.3.1.47), encoded by Aliivibrio_sp._A23_bc67__testmultiplegenomes.RAST.CDS.2801.
- 8-Amino-7-oxononanoate + S-Adenosyl-L-methionine ⇌ S-Adenosyl-4-methylthio-2-oxobutanoate + 7,8-Diaminononanoate in the cytosol. adenosylmethionine-8-amino-7-oxononanoate transaminase (EC 2.6.1.62), encoded by Aliivibrio_sp._A23_bc67__testmultiplegenomes.RAST.CDS.2799.
- ATP + Carbon dioxide + 7,8-Diaminononanoate → ADP + Dethiobiotin + 3 proton + hydrogenphosphate in the cytosol. dethiobiotin synthase (EC 6.3.3.3), encoded by Aliivibrio_sp._A23_bc67__testmultiplegenomes.RAST.CDS.2803.
- Biotinyl-5-AMP + Diphosphate → ATP + Biotin + proton in the cytosol. biotin-[acetyl-CoA-carboxylase] ligase, irreversible, encoded by Aliivibrio_sp._A23_bc67__testmultiplegenomes.RAST.CDS.386.
- d-biotin d-sulfoxide + proton + Nicotinamide adenine dinucleotide - reduced → Biotin + Water + Nicotinamide adenine dinucleotide in the cytosol. Biotin sulfoxide reductase, encoded by Aliivibrio_sp._A23_bc67__testmultiplegenomes.RAST.CDS.3516 or Aliivibrio_sp._A23_bc67__testmultiplegenomes.RAST.CDS.3516 or Aliivibrio_sp._A23_bc67__testmultiplegenomes.RAST.CDS.3516.
- d-biotin d-sulfoxide + proton + Nicotinamide adenine dinucleotide phosphate - reduced → Biotin + Water + Nicotinamide adenine dinucleotide phosphate in the cytosol. Biotin sulfoxide reductase (EC 1.-.-.-), encoded by Aliivibrio_sp._A23_bc67__testmultiplegenomes.RAST.CDS.3516 or Aliivibrio_sp._A23_bc67__testmultiplegenomes.RAST.CDS.3516.
- Apocarboxylase (Lys residue) + Biotinyl-5-AMP → AMP + Holocarboxylase (biotin covalent bound to Lys residue of apoC) + proton in the cytosol. Holocarboxylase Synthestase (Biotin Protein Ligase), encoded by Aliivibrio_sp._A23_bc67__testmultiplegenomes.RAST.CDS.386.
- Holocarboxylase (biotin covalent bound to Lys residue of apoC) + ATP + Bicarbonate → ADP + Carboxybiotin-carboxyl-carrier protein + proton + hydrogenphosphate in the cytosol. biotin-carboxyl-carrier-protein:carbon-dioxide ligase (ADP-forming), encoded by Aliivibrio_sp._A23_bc67__testmultiplegenomes.RAST.CDS.386 and Aliivibrio_sp._A23_bc67__testmultiplegenomes.RAST.CDS.426 and Aliivibrio_sp._A23_bc67__testmultiplegenomes.RAST.CDS.425.

Genes: Aliivibrio_sp._A23_bc67__testmultiplegenomes.RAST.CDS.2799, Aliivibrio_sp._A23_bc67__testmultiplegenomes.RAST.CDS.2801, Aliivibrio_sp._A23_bc67__testmultiplegenomes.RAST.CDS.386, Aliivibrio_sp._A23_bc67__testmultiplegenomes.RAST.CDS.3516, Aliivibrio_sp._A23_bc67__testmultiplegenomes.RAST.CDS.426, Aliivibrio_sp._A23_bc67__testmultiplegenomes.RAST.CDS.425, Aliivibrio_sp._A23_bc67__testmultiplegenomes.RAST.CDS.2803

Subsystem: Biotin metabolism